Path2Models BMID000000142503: Sulfur metabolism
Organism: Cronobacter sakazakii ES15
14 reactions and 15 genes.
The model assigns no subsystems; reactions are grouped by the KEGG pathway of their KEGG reaction, so a group may be only a fragment of its pathway. Arrows are two-way because the pipeline did not curate directions.

reaction | equation | compartment | EC | gene rule | PMID
O3-acetyl-L-serine:hydrogen-sulfide 2-amino-2-carboxyethyltransferase | acetate + L-cysteine zwitterion <=> O-acetyl-L-serine zwitterion + hydrogen sulfide | intracellular | 2.5.1.47, 2.5.1.49, 2.5.1.65, 4.2.99.8 | ES15_1093 or ES15_1098 or ES15_2933 | -
acetyl-CoA:L-serine O-acetyltransferase | CoA + O-acetyl-L-serine zwitterion <=> acetyl-CoA(4-) + L-serine | intracellular | 2.3.1.30 | ES15_0094 | -
O4-succinyl-L-homoserine:hydrogen sulfide S-(3-amino-3-carboxypropyl)transferase | O-succinyl-L-homoserinate(1-) + hydrogen sulfide <=> homocysteine zwitterion + succinate(2-) | intracellular | 2.5.1.-, 2.5.1.48, 4.2.99.9 | ES15_3737 | -
Taurine, 2-oxoglutarate:O2 oxidoreductase (sulfite-forming) | CO(2) + ammonioacetaldehyde + succinate(2-) + HSO(3)(-) <=> 2-oxoglutarate + taurine + dioxygen | intracellular | 1.14.11.17 | ES15_2037 or ES15_3019 | -
hydrogen-sulfide:NADP+ oxidoreductase | 3 H2O + 3 NADP(+) + hydrogen sulfide <=> 3 H(+) + 3 NADPH + HSO(3)(-) | intracellular | 1.8.1.2, 1.8.2.2 | ES15_0791 or ES15_0792 | -
adenosine 3',5'-bisphosphate,sulfite:oxidized-thioredoxin oxidoreductase (3'-phosphoadenosine-5'-phosphosulfate -forming) | H(+) + thioredoxin disulfide + adenosine 3',5'-bisphosphate + HSO(3)(-) <=> thioredoxin + 3'-phosphoadenosine-5'-phosphosulfate | intracellular | 1.8.4.8 | ES15_0793 | -
ATP:adenylylsulfate 3'-phosphotransferase | H(+) + 3'-phosphoadenosine-5'-phosphosulfate + ADP <=> adenosine 5'-phosphosulfate + ATP | intracellular | 2.7.1.25 | ES15_0798 or ES15_0521 | -
ATP:sulfate adenylyltransferase | H(+) + ATP + sulfate <=> diphosphate(3-) + adenosine 5'-phosphosulfate | intracellular | 2.7.7.4 | ES15_0796 or ES15_0797 | -
3'-Phospho-5'-adenylyl sulfate 3'-phosphohydrolase | H2O + 3'-phosphoadenosine-5'-phosphosulfate <=> adenosine 5'-phosphosulfate + phosphate | intracellular | 3.1.3.7 | ES15_0521 or ES15_0798 | -
ADP:sulfate adenylyltransferase | H(+) + sulfate + ADP <=> adenosine 5'-phosphosulfate + phosphate | intracellular | 2.7.7.5 | ES15_0796 or ES15_0797 | -
Adenylylsulfate sulfohydrolase | H2O + adenosine 5'-phosphosulfate <=> 2 H(+) + AMP + sulfate | intracellular | 3.6.2.1 | ES15_0796 or ES15_0797 | -
Hydrogen-sulfide:ferredoxin oxidoreductase | 8 H(+) + 3 reduced ferredoxin + HSO(3)(-) <=> 3 oxidized ferredoxin + 3 H2O + hydrogen sulfide | intracellular | 1.8.7.1 | ES15_0791 or ES15_0792 | -
hydrogen-sulfide:acceptor oxidoreductase | 3 H2O + hydrogen sulfide + an oxidized electron acceptor <=> 6 H(+) + AH2 + HSO(3)(-) | intracellular | 1.8.99.1 | ES15_0791 or ES15_0792 | -
Succinyl-CoA:L-homoserine O-succinyltransferase | CoA + O-succinyl-L-homoserinate(1-) <=> L-homoserine zwitterion + succinyl-CoA(5-) | intracellular | 2.3.1.46 | ES15_0371 | -

Genes: ES15_0796, ES15_0797, ES15_0798, ES15_0521, ES15_3737, ES15_1093, ES15_1098, ES15_2933, ES15_0094, ES15_0371, ES15_2037, ES15_3019, ES15_0793, ES15_0791, ES15_0792